Starch and sucrose metabolism in Bacillus cereus m1293
Subsystem of AGORA2 Bacillus cereus m1293, a genome-scale metabolic model of Bacillus cereus m1293, version 2.01. It holds 24 reactions and 21 genes.

reaction | equation | compartment | EC | gene rule | PMID
AMY1e: Alpha-Amylase, Extracellular (Strch1 -> Strch2) | 8 H2O + starch, structure 1 (1,6-{7[1,4-Glc], 4[1,4-Glc]}) -> 8 D-glucose + starch, structure 2 (1,6-{2[1,4-Glc], [1,4-Glc]}) | extracellular space | - | - | -
O16G2e: Oligo-1, 6-Glucosidase (Strch2 ->Strch3), Extracellular | H2O + starch, structure 2 (1,6-{2[1,4-Glc], [1,4-Glc]}) -> D-glucose + Maltose | extracellular space | - | - | -
AMY2e: Alpha-Amylase, Extracellular (Glygn2 -> Glygn4) | glycogen, structure 2 (glycogenin-1,6-{7[1,4-Glc], 4[1,4-Glc]}) + 8 H2O -> 8 D-glucose + glycogen, structure 4 (glycogenin-1,6-{2[1,4-Glc], [1,4-Glc]}) | extracellular space | - | - | -
O16G1e: Oligo-1, 6-Glucosidase (Glygn4 -> Glygn5), Extracellular | glycogen, structure 4 (glycogenin-1,6-{2[1,4-Glc], [1,4-Glc]}) + H2O -> D-glucose + glycogen, structure 5 (glycogenin-2[1,4-Glc]) | extracellular space | - | - | -
GAMYe: Glucoamylase, Extracellular (Glygn5 -> Malt) | glycogen, structure 5 (glycogenin-2[1,4-Glc]) + H2O -> Tyr-194 of apo-glycogenin protein (primer for glycogen synthesis) + Maltose | extracellular space | - | - | -
BGLA: 1,4-beta-D-Glucan glucohydrolase | cellobiose + H2O -> 2 D-glucose | cytosol | 3.2.1.21 | BCERE0001_RS04520 or BCERE0001_RS26740 | -
MADGBG: beta-glucosidase (methyl-alpha-D-glucoside) | H2O + alpha-Methyl-D-glucoside <-> D-glucose + methanol | cytosol | 3.2.1.21 | BCERE0001_RS26740 or BCERE0001_RS04520 | -
MBDGBG: beta-glucosidase | H2O + beta-Methylglucoside <-> D-glucose + methanol | cytosol | 3.2.1.21 | BCERE0001_RS04520 or BCERE0001_RS26740 | -
S1FBFRCTSLT: Sucrose:sucrose 1F-beta-D-fructosyltransferase | 2 Sucrose <-> 1F-beta-D-Fructosylsucrose + D-glucose | cytosol | - | WP_000222900.1 or BCERE0001_RS22385 or WP_000658369.1 or BCERE0001_RS02735 | -
DEXTRINASE: Maltodextrin glucosidase (dextrin) | Dextrin + 5 H2O -> 6 D-glucose | cytosol | 3.2.1.20 | WP_001044725.1 or WP_002092396.1 or BCERE0001_RS18815 | -
GLCS1: glycogen synthase (ADPGlc) | ADP alpha-D-glucoside(2-) -> ADP + Glycogen + H+ | cytosol | 2.4.1.21 | BCERE0001_RS23335 | -
GLCP: glycogen phosphorylase | Glycogen + phosphate -> D-Glucose 1-phosphate | cytosol | - | WP_000494087.1 or BCERE0001_RS23330 | -
G16BPSi: 3 phospho D glyceroyl phosphate alpha D glucose 1 phosphate 6 phosphotransferase | 3-Phospho-D-glyceroyl phosphate + D-Glucose 1-phosphate -> 3-Phospho-D-glycerate + Alpha-D-Glucose 1,6-bisphosphate | cytosol | - | BCERE0001_RS21900 | -
G1PCT: Glucose-1-phosphate cytidylyltransferase (EC 2.7.7.33) | CTP + D-Glucose 1-phosphate + H+ <-> CDPglucose + Diphosphate | cytosol | 2.7.7.33 | WP_000648798.1 or BCERE0001_RS14970 | -
G1PPTi: D Glucose 1 phosphate D glucose 1 phosphate 6 phosphotransferase irreversible | 2 D-Glucose 1-phosphate + H+ -> Alpha-D-Glucose 1,6-bisphosphate + D-glucose | cytosol | - | WP_001227481.1 | -
ISOMALT: Isomaltose 6-alpha-D-glucanohydrolase | H2O + Isomaltose, Brachiose -> 2 D-glucose | cytosol | 3.2.1.10 | BCERE0001_RS18815 or WP_001044725.1 or WP_002092396.1 | -
MLTG5: Maltodextrin glucosidase (maltoheptaose) | H2O + maltoheptaose -> D-glucose + Maltohexaose | cytosol | 3.2.1.1 | WP_002092396.1 or WP_001044725.1 or BCERE0001_RS18815 | -
MLTG4: Maltodextrin glucosidase (maltohexaose) | H2O + Maltohexaose -> D-glucose + maltopentaose | cytosol | 3.2.1.1 | WP_001044725.1 or WP_002092396.1 or BCERE0001_RS18815 | -
MLTG3: Maltodextrin glucosidase (maltopentaose) | H2O + maltopentaose -> D-glucose + Maltotetraose | cytosol | 3.2.1.1 | BCERE0001_RS18815 or WP_002092396.1 or WP_001044725.1 | -
MLTG2: Maltodextrin glucosidase (maltotetraose) | H2O + Maltotetraose -> D-glucose + maltotriose | cytosol | 3.2.1.1 | BCERE0001_RS18815 or WP_001044725.1 or WP_002092396.1 | -
MLTG1: Maltodextrin Glucosidase (Maltotriose) | H2O + maltotriose -> D-glucose + Maltose | cytosol | 3.2.1.20 | BCERE0001_RS18815 or WP_002092396.1 or WP_001044725.1 | -
MALT: Alpha-Glucosidase | H2O + Maltose -> 2 D-glucose | cytosol | 3.2.1.20 | (BCERE0001_RS18815 or WP_002092396.1 or WP_001044725.1) or BCERE0001_RS01845 | -
MALTATr: maltose O-acetyltransferase | Acetyl-CoA + Maltose <-> Acetyl-maltose + CoA | cytosol | 2.3.1.79 | (WP_000845609.1 or BCERE0001_RS15065) or BCERE0001_RS11860 | -
TRE6PH: trehalose-6-phosphate hydrolase | H2O + alpha,alpha-Trehalose 6-phosphate -> D-Glucose 6-phosphate + D-glucose | cytosol | 3.2.1.93 | BCERE0001_RS02905 | -